# C5-Branched dibasic acid metabolism - Bacillus anthracis A16R
KEGG pathway banr00660
Organism: Bacillus anthracis A16R (Prokaryotes > Bacteria > Bacilli > Bacillus)
The steps and any description are KEGG's general ones. This genome's genes are matched to them by orthology.
Class: Metabolism > Carbohydrate metabolism

[Isoleucine biosynthesis, pyruvate => 2-oxobutanoate (module M00535, partly present)]
1) Pyruvate => (R)-2-Methylmalate. Reaction R07399. No gene is listed for this step.
2) (R)-2-Methylmalate <=> 2-Methylmaleate. (R)-2-Methylmalate <=> 2-Methylmaleate + H2O (R03896, EC 4.2.1.35). Catalysed by 3-isopropylmalate/(R)-2-methylmalate dehydratase large subunit: A16R_14840; 3-isopropylmalate/(R)-2-methylmalate dehydratase small subunit: A16R_14850.
3) 2-Methylmaleate <=> D-erythro-3-Methylmalate. 2-Methylmaleate + H2O <=> D-erythro-3-Methylmalate (R03898, EC 4.2.1.35). Catalysed by 3-isopropylmalate/(R)-2-methylmalate dehydratase large subunit: A16R_14840; 3-isopropylmalate/(R)-2-methylmalate dehydratase small subunit: A16R_14850.
4) D-erythro-3-Methylmalate <=> 2-Oxobutanoate. 2-Oxobutanoate + CO2 + NADH + H+ <=> D-erythro-3-Methylmalate + NAD+ (R00994, EC 1.1.1.85). Catalysed by 3-isopropylmalate dehydrogenase: A16R_14830.

[Further reactions]
- Pyruvate => (S)-2-Acetolactate. (S)-2-Acetolactate + CO2 <=> 2 Pyruvate (R00226, EC 2.2.1.6). Catalysed by acetolactate synthase I/II/III large subunit: A16R_09570, A16R_14790, A16R_19080; acetolactate synthase I/III small subunit: A16R_14800, A16R_19090.
- (S)-2-Acetolactate => (R)-Acetoin. (S)-2-Acetolactate <=> (R)-Acetoin + CO2 (R02948, EC 4.1.1.5). Catalysed by acetolactate decarboxylase: A16R_09580.
- Itaconate <=> Itaconyl-CoA. ATP + Itaconate + CoA <=> ADP + Orthophosphate + Itaconyl-CoA (R02404, EC 6.2.1.5). Catalysed by succinyl-CoA synthetase alpha subunit: A16R_40260; succinyl-CoA synthetase beta subunit: A16R_40270.

[Compounds on the reference map, across all species]
Pyruvate; Acetyl-CoA; L-Glutamate; 2-Oxoglutarate; Acetate; Glyoxylate; Propanoyl-CoA; 2-Oxobutanoate; cis-Aconitate; Itaconate; Itaconyl-CoA; 4-Methylene-L-glutamate; (R)-Acetoin; (3S)-Citramalyl-CoA; 4-Methylene-L-glutamine; Mesaconate; 2-Methylmaleate; trans-Aconitate; (R)-2-Methylmalate; (S)-2-Methylmalate; 2-Hydroxyglutarate; Propanoyl phosphate; L-threo-3-Methylaspartate; (S)-2-Acetolactate; L-erythro-3-Methylmalyl-CoA; 2-Methylfumaryl-CoA; L-threo-3-Methylmalate; Methyloxaloacetate; D-threo-3-Methylmalate; D-erythro-3-Methylmalate; Parapyruvate; 4-Hydroxy-4-methylglutamate; 4-Methylene-2-oxoglutarate; 4-Methyl-L-glutamate; 2-Hydroxyparaconate

[Related pathways]
- Glycolysis / Gluconeogenesis; Citrate cycle (TCA cycle); Alanine, aspartate and glutamate metabolism; Valine, leucine and isoleucine biosynthesis; Pyruvate metabolism; Propanoate metabolism; Nicotinate and nicotinamide metabolism
